KBase model GCF_000012005.1: Riboflavin metabolism
Organism: Shigella dysenteriae Sd197
9 reactions and 6 genes.
The model file names no subsystems; reactions are grouped by the subsystem or pathway that their identifiers have in BiGG, VMH, KEGG or MetaCyc, so a group may be only a fragment of its pathway.

reaction | equation | compartment | EC | gene rule | PMID
D-ribulose 5-phosphate formate-lyase (L-3,4-dihydroxybutan-2-one 4-phosphate-forming) | D-Ribulose5-phosphate → Formate + H+ + 3-4-dihydroxy-2-butanone4-phosphate | cytosol | 4.1.99.12 | SDY_1353 and SDY_3226 | -
5-amino-6-(D-ribitylamino)uracil butanedionetransferase | 4--1-D-Ribitylamino-5-aminouracil + 3-4-dihydroxy-2-butanone4-phosphate ⇌ 2 H2O + Phosphate + H+ + 6-7-Dimethyl-8--1-D-ribityllumazine | cytosol | 2.5.1.78 | SDY_0319 | -
6,7-Dimethyl-8-(1-D-ribityl)lumazine:6,7-dimethyl-8-(1-D-ribityl)lumazine 2,3-butanediyltransferase | H+ + 2 6-7-Dimethyl-8--1-D-ribityllumazine → Riboflavin + 4--1-D-Ribitylamino-5-aminouracil | cytosol | 2.5.1.9 | SDY_1888 | -
ATP:riboflavin 5'-phosphotransferase | ATP + Riboflavin ⇌ ADP + FMN + H+ | cytosol | 2.7.1.26 | SDY_0047 | -
ATP:FMN adenylyltransferase | ATP + FMN → PPi + FAD | cytosol | 2.7.7.2 | SDY_0047 | -
GTP 7,8-8,9-dihydrolase (diphosphate-forming) | 3 H2O + GTP → PPi + Formate + 3 H+ + 2,5-Diamino-6-(5'-phosphoribosylamino)-4-pyrimidineone | cytosol | 3.5.4.25 | SDY_1353 | -
2,5-Diamino-6-hydroxy-4-(5-phosphoribosylamino)-pyrimidine 2-aminohydrolase | H2O + H+ + 2,5-Diamino-6-(5'-phosphoribosylamino)-4-pyrimidineone → NH3 + 5-Amino-6--5-phosphoribosylaminouracil | cytosol | 3.5.4.26 | SDY_0320 | -
5-amino-6-(5-phosphoribitylamino)uracil:NADP+ 1'-oxidoreductase | NADP + 5-Amino-6--5-phosphoribitylaminouracil ⇌ NADPH + H+ + 5-Amino-6--5-phosphoribosylaminouracil | cytosol | 1.1.1.193 | SDY_0320 | -
pyrimidine phosphatase | H2O + 5-Amino-6--5-phosphoribitylaminouracil → Phosphate + 4--1-D-Ribitylamino-5-aminouracil | cytosol | 3.1.3.-, 3.1.3.104 | - | -